Terpenoid backbone biosynthesis in an organism or community that the file does not name
Subsystem of MEint885 (joshamilton/Hamilton_acI_2017), a genome-scale metabolic model of an organism or community that the file does not name. It holds 5 reactions and 4 genes.
The model file names no subsystems; reactions are grouped by the subsystem or pathway that their identifiers have in BiGG, VMH, KEGG or MetaCyc, so a group may be only a fragment of its pathway.

1. ATP: 4-(Cytidine 5'-diphospho)-2-C-methyl-D-erythritol, EC 2.7.1.148
   4--cytidine5-diphospho-2-C-methyl-D-erythritol <=> 2-phospho-4--cytidine5-diphospho-2-C-methyl-D-erythritol  (cytosol)
   Genes: MEint885_CDS_1044

2. 1-Deoxy-D-xylulose-5-phosphate isomeroreductase, EC 1.1.1.267
   2-C-methyl-D-erythritol4-phosphate <=> 1-deoxy-D-xylulose5-phosphate  (cytosol)
   Genes: MEint885_CDS_1602 or MEint885_CDS_1591

3. Dimethylallyl-diphosphate:isopentenyl-diphosphate, EC 2.5.1.1
   Isopentenyldiphosphate + DMAPP => Geranyldiphosphate  (cytosol)
   Genes: unknown genes and MEint885_CDS_1024 and unknown gene

4. Geranyl-diphosphate:isopentenyl-diphosphate geranyltrans-transferase, EC 2.5.1.10
   Isopentenyldiphosphate + Geranyldiphosphate => Farnesyldiphosphate  (cytosol)
   Genes: unknown genes and MEint885_CDS_1024 and unknown gene

5. trans,trans-Farnesyl-diphosphate:isopentenyl-diphosphate, EC 2.5.1.29
   Isopentenyldiphosphate + Farnesyldiphosphate => Geranylgeranyl diphosphate  (cytosol)
   Genes: MEint885_CDS_1024

Genes: MEint885_CDS_1024, MEint885_CDS_1044, MEint885_CDS_1602, MEint885_CDS_1591